AGORA2 Helicobacter pylori Hp P 2, a genome-scale metabolic model of Helicobacter pylori Hp P 2: subsystems with one or two reactions
Reactions are grouped by the subsystem they have in other AGORA2 strains.

Ascorbate and aldarate metabolism
- 2-Dehydro-3-deoxy-L-pentonate -> 2,5-Dioxopentanoate + H2O in the cytoplasm. 2-Dehydro-3-deoxy-L-arabinonate hydro-lyase (EC 4.2.1.43), encoded by WP_000659875.1 or AYS64_RS00605.
- L-gulono-1,4-lactone + H2O <-> L-gulonate + H+ in the cytoplasm. L-Gulono-1,4-lactone lactonohydrolase, encoded by WP_000174003.1.

Benzoate degradation
- 2-Hydroxymuconate <-> 4-Oxalocrotonate in the cytoplasm. 4-oxalocrotonate tautomerase (EC 5.3.2.6), encoded by AYS64_RS04845.

Butanoate metabolism
- 2-Oxoglutarate + H+ + NADH <-> 2-hydroxyglutarate + NAD+ in the cytoplasm. 2-hydroxyglutarate dehydrogenase (EC 1.1.99.2), encoded by AYS64_RS00885 or WP_000285098.1.

Zeatin biosynthesis
- ATP + Dimethylallyl diphosphate + H+ <-> Isopentenyladenosine-5-triphosphate + Diphosphate in the cytoplasm. 2-Isopentenyl-diphosphate:ATP delta2-isopentenyltransferase, encoded by AYS64_RS06500 or WP_000636086.1.
- ADP + Dimethylallyl diphosphate + H+ <-> Isopnetenyladenosine-5-diphosphate + Diphosphate in the cytoplasm. 2-Isopentenyl-diphosphate:ADP delta2-isopentenyltransferase, encoded by AYS64_RS06500 or WP_000636086.1.

Carbon fixation pathways in prokaryotes
- 3-hydroxypropanoyl-CoA(4-) <-> H2O + acryloyl-CoA(4-) in the cytoplasm. 3-Hydroxypropionyl-CoA hydro-lyase, encoded by WP_001124030.1 or AYS64_RS05400.

Aminobenzoate degradation
- 4-hydroxybenzoate + H+ <-> CO2 + Phenol in the cytoplasm. 4 hydroxybenzoate carboxy lyase phenol forming, encoded by WP_000226176.1.
- Benzamide + H2O -> benzoate + Ammonium in the cytoplasm. Acylamide aminohydrolase (EC 3.5.1.4), encoded by AYS64_RS01845.

Plant polysaccharide degradation
- Apigenin 7-O-beta-D-glucoside + UDP-apiose <-> Apigenin 7-O-[beta-D-apiosyl-(1->2)-beta-D-glucoside] + H+ + UDP in the cytoplasm. UDP-apiose:apigenin 7-O-beta-D-glucoside 2-O-beta-D-apiofuranosyltransferase, encoded by AYS64_RS01780.

Nucleotide salvage pathway
- Adenine + 5-Phospho-alpha-D-ribose 1-diphosphate -> AMP + Diphosphate in the cytoplasm. Adenine Phosphoribosyltransferase (EC 2.4.2.7, 2.4.2.8), encoded by WP_001006113.1 or AYS64_RS03110.
- Guanine + 5-Phospho-alpha-D-ribose 1-diphosphate -> GMP + Diphosphate in the cytoplasm. Guanine Phosphoribosyltransferase (EC 2.4.2.22, 2.4.2.7, 2.4.2.8), encoded by AYS64_RS03895.

Atrazine degradation
- Biuret + H2O <-> Allophanate + Ammonium in the cytoplasm. biuret amidohydrolase, encoded by WP_001185886.1 or AYS64_RS04190.
- Biuret + H2O + H+ <-> CO2 + Ammonium + Urea in the cytoplasm. Biuret amidohydrolase, encoded by AYS64_RS04190 or WP_001185886.1.

Transport, extracellular
- Benzamide [extracellular] <-> Benzamide [periplasm]. Benzamide diffusion extracellular to periplasm, no gene assigned.

C5-branched dibasic acid metabolism
- (3S)-Citryl-CoA <-> Acetyl-CoA + H+ + Oxaloacetate in the cytoplasm. (3S)-citryl-CoA oxaloacetate-lyase (acetyl-CoA-forming), encoded by AYS64_RS01840 or WP_000208818.1.

Oxidative phosphorylation
- 2 Ferrocytochrome C + Hydrogen peroxide + 2 H+ -> 2 Ferricytochrome c + 2 H2O in the cytoplasm. Cytochrome c peroxidase (EC 1.11.1.5), encoded by WP_000881234.1.
- H2O + Diphosphate -> H+ + 2 phosphate in the cytoplasm. Inorganic Diphosphatase (EC 3.6.1.1), encoded by AYS64_RS03345 or WP_001047004.1.

Squalene and cholesterol synthesis
- (R)-5-Diphosphomevalonate + ATP -> ADP + CO2 + Isopentenyl diphosphate + phosphate in the cytoplasm. Diphosphomevalonate Decarboxylase, Cytosol, encoded by WP_001895634.1.
- Farnesyl diphosphate <-> alpha-Farnesene + Diphosphate in the cytoplasm. (2E,6E)-farnesyl-diphosphate diphosphate-lyase(alpha-farnesene-forming), encoded by AYS64_RS03560 or WP_001094080.1.

tRNA Charging
- L-Glutamyl-tRNA(Glu) + H+ + NADPH -> L-Glutamate 1-semialdehyde + NADP+ + tRNA (Glu) in the cytoplasm. glutamyl-tRNA reductase (EC 1.2.1.70), encoded by AYS64_RS01570 or WP_000418313.1.
- ATP + L-glutamate + tRNA (Glu) -> AMP + L-Glutamyl-tRNA(Glu) + Diphosphate in the cytoplasm. Glutamyl-tRNA synthetase (EC 6.1.1.17), encoded by AYS64_RS02625.

Glyoxylate and dicarboxylate metabolism
- glycolate + O2 -> glyoxylate + Hydrogen peroxide in the cytoplasm. Glycolate oxidase (EC 1.1.3.15), encoded by AYS64_RS02790.
- O2 + (S)-2-Hydroxy acid <-> 2-Oxocarboxylate + Hydrogen peroxide in the cytoplasm. (S)-2-Hydroxy-acid:oxygen 2-oxidoreductase, encoded by AYS64_RS02790.

Geraniol degradation
- H2O + NAD+ + trans-Citral <-> Geranic acid + 2 H+ + NADH in the cytoplasm. geranial:NAD+ oxidoreductase, encoded by AYS64_RS06270 or WP_000860934.1.

Sphingolipid metabolism
- H2O + sphingomyelin betaine -> choline phosphate(1-) + N-acylsphingosine + H+ in the cytoplasm. Sphingomyelin Phosphodiesterase (EC 3.1.4.12), encoded by AYS64_RS00925 or WP_000733548.1.

Selenoamino acid metabolism
- H2O + selenomethionine <-> 2-Oxobutanoate + Methaneselenol + Ammonium in the cytoplasm. Cystathionine Gamma-Lyase (EC 4.4.1.1), encoded by 992073.3.192.peg.
- Selenohomocysteine + L-serine -> H2O + Selenocystathionine in the cytoplasm. Selanocystathionine Beta-Synthase (EC 4.2.1.22), encoded by AYS64_RS00940.

Histidine metabolism
- H2O + Indole-3-acetamide -> indole-3-acetate + Ammonium in the cytoplasm. iad[c] amidohydrolase (EC 3.5.1.4), encoded by AYS64_RS01845.
- 4-Imidazolone-5-propanoate + H2O -> N-Formimidoyl-L-glutamate + H+ in the cytoplasm. Imidazolonepropionase (EC 3.5.2.7), encoded by WP_000604491.1 or AYS64_RS07260.

Taurine and hypotaurine metabolism
- L-cysteate(1-) + H+ -> CO2 + Taurine in the cytoplasm. 3-Sulfoalanine Carboxy-Lyase (EC 4.1.1.15, 4.1.1.29), encoded by WP_001158535.1 or AYS64_RS05755.
- L-arginine + Taurine <-> Ornithine + Taurocyamine in the cytoplasm. L-arginine:taurine amidinotransferase, encoded by WP_001155045.1 or AYS64_RS07505.

Histone phosphorylation
- Protein serine <-> [Protein]-D-serine in the cytoplasm. [Protein]-L-serine epimerase, encoded by WP_000690366.1 or AYS64_RS03000.
- ATP + Protein histidine -> ADP + H+ + Protein N-pros-phosphohistidine in the cytoplasm. ATP:protein-L-histidine N(pi)-phosphotransferase, encoded by WP_000404819.1 or AYS64_RS04750.

Limonene and pinene degradation
- cis-2-Methyl-5-isopropylhexa-2,5-dienal + H2O + NAD+ <-> cis-2-Methyl-5-isopropylhexa-2,5-dienoic acid + 2 H+ + NADH in the cytoplasm. cis-2-Methyl-5-isopropylhexa-2,5-dienal dehydrogenase, encoded by WP_000860934.1 or AYS64_RS06270.
- H2O + NAD+ + trans-2-Methyl-5-isopropylhexa-2,5-dienal <-> 2 H+ + NADH + trans-2-Methyl-5-isopropylhexa-2,5-dienoic acid in the cytoplasm. trans-2-Methyl-5-isopropylhexa-2,5-dienal dehydrogenase, encoded by AYS64_RS06270 or WP_000860934.1.

Naphthalene degradation
- 2-Methylnaphthalene + Fumarate -> Naphthyl-2-methyl-succinic acid in the cytoplasm. Spore photoproduct lyase (EC 4.1.99.-), encoded by WP_000603441.1.

Cyanoamino acid metabolism
- (Z)-Phenylacetaldehyde oxime <-> Benzyl cyanide + H2O in the cytoplasm. (Z)-phenylacetaldehyde-oxime hydro-lyase, encoded by AYS64_RS04925 or WP_000918007.1.

Starch and sucrose metabolism
- 2 Sucrose <-> 1F-beta-D-Fructosylsucrose + D-glucose in the cytoplasm. Sucrose:sucrose 1F-beta-D-fructosyltransferase, encoded by WP_000559403.1.

Isoquinoline alkaloid biosynthesis
- S-Adenosyl-L-methionine + Phospholipid olefinic fatty acid <-> S-Adenosyl-L-homocysteine + H+ + Phospholipid methylene fatty acid in the cytoplasm. S-Adenosyl-L-methionine:unsaturated-phospholipid methyltransferase, encoded by AYS64_RS07565.

Others
- H2O + Peptide-L-methionine + Oxidized thioredoxin <-> Peptide-L-methionine (R)-S-oxide + Reduced thioredoxin in the cytoplasm. Peptide-methionine thioredoxin-disulfide S-oxidoreductase, encoded by AYS64_RS01495 or WP_000866600.1.

Unassigned
- Isocitrate + NADP+ <-> oxalatosuccinate(3-) + H+ + NADPH in the cytoplasm. Isocitrate:NADP+ Oxidoreductase (Decarboxylating) Ec:1.1.1.42, encoded by AYS64_RS00525.
- oxalatosuccinate(3-) + H+ -> 2-Oxoglutarate + CO2 in the cytoplasm. Oxalosuccinate:NADP+ Oxidoreductase (Decarboxylating) Ec:1.1.1.42, encoded by AYS64_RS00525.

Bile acid synthesis
- NAD+ + 5beta-cholestane-3alpha,7alpha,26-triol <-> H+ + NADH + 3alpha,7alpha-dihydroxy-5beta-cholestan-26-al in the cytoplasm. Alcohol Dehydrogenase Bile Acid Biosynthesis, encoded by AYS64_RS07250 or AYS64_RS05380.